One subsystem of 292800.0 (lanl/friendlyNets), a genome-scale metabolic model of Flavonifractor plautii: 4 reactions and 10 genes.
The model file names no subsystems; reactions are grouped by the subsystem or pathway that their identifiers have in BiGG, VMH, KEGG or MetaCyc, so a group may be only a fragment of its pathway.

reaction | equation | compartment | EC | gene rule | PMID
(R)-S-Lactoylglutathione hydrolase | (R)-S-Lactoylglutathione + H2O → GSH + D-Lactate + H+ | cytosol | 3.1.2.6 | UQT49688.1 or UQT49321.1 or UQT49687.1 | -
(R)-S-Lactoylglutathione methylglyoxal-lyase (isomerizing) | (R)-S-Lactoylglutathione ⇌ 2-Oxopropanal + GSH | cytosol | 4.4.1.5 | UQT49044.1 | -
Acetyl-CoA:formate C-acetyltransferase | Acetyl-CoA + Formate → CoA + Pyruvate | cytosol | 2.3.1.54 | UQT49250.1 | -
ATP:pyruvate,phosphate phosphotransferase | ATP + Phosphate + Pyruvate → PPi + AMP + Phosphoenolpyruvate + 2 H+ | cytosol | 2.7.9.1 | UQT50589.1 or UQT49226.1 or UQT49224.1 or UQT49227.1 or UQT49225.1 | -

Subsystem: Pyruvate metabolism